Cofactor and Prosthetic Group Biosynthesis in Streptococcus equi subsp. zooepidemicus
Subsystem of KBase model GCF_000026605.1, a genome-scale metabolic model of Streptococcus equi subsp. zooepidemicus. It holds 4 reactions and 1 gene.
The model file names no subsystems; reactions are grouped by the subsystem or pathway that their identifiers have in BiGG, VMH, KEGG or MetaCyc, so a group may be only a fragment of its pathway.

1. thiazole phosphate synthesis
   ATP + L-Tyrosine + L-Cysteine + 1-deoxy-D-xylulose5-phosphate -> H2O + CO2 + PPi + AMP + L-Alanine + 2 H+ + 4-Methyl-5--2-phosphoethyl-thiazole + 4-Hydroxy-benzylalcohol  (cytosol)
   Genes: SZO_RS04855

2. 4-amino-2-methyl-5-phosphomethylpyrimidine synthetase
   H2O + NAD + AIR -> NADH + 2 Formate + 4 H+ + 4-Amino-5-phosphomethyl-2-methylpyrimidine  (cytosol)

3. S-adenosylmethione:2-demethylmenaquinone methyltransferase
   S-Adenosyl-L-methionine + 2-Demethylmenaquinone 8 -> S-Adenosyl-homocysteine + H+ + Menaquinone 8  (cytosol)

4. protoporphyrinogen oxidase (anaerobic), EC 1.3.3.4
   3 Fumarate + ProtoporphyrinogenIX -> 3 Succinate + Protoporphyrin  (cytosol)